Reactions with no subsystem in Enterococcus faecalis TX0043
Subsystem of AGORA2 Enterococcus faecalis TX0043, a genome-scale metabolic model of Enterococcus faecalis TX0043, version 2.01. It holds 16 reactions and 17 genes.

reaction | equation | compartment | EC | gene rule | PMID
ATP synthase (four protons for one ATP) | ADP [cytosol] + 4 H+ [extracellular space] + phosphate [cytosol] -> ATP [cytosol] + H2O [cytosol] + 3 H+ [cytosol] | several | 3.6.3.14 | unknown genes and HMPREF9503_RS12915 and unknown gene and (WP_002356559.1 or HMPREF9503_RS12905) and HMPREF9503_RS12925 and HMPREF9503_RS12910 and unknown gene and HMPREF9503_RS12920 | -
cytochrome oxidase bd (ubiquinol-8: 2 protons) | 2 H+ [cytosol] + 0.5 O2 [cytosol] + Ubiquinol-8 [cytosol] -> H2O [cytosol] + 2 H+ [extracellular space] + Ubiquinone-8 [cytosol] | several | 1.10.3.14 | 749500.3.267.peg or 749500.3.268_19.peg | -
Fe2 NAD oxidoreductase | 2 Fe2+ + H+ + NAD+ <-> 2 Fe3+ + NADH | cytosol | - | HMPREF9503_RS16970 | -
bio1 | 0.0079397 10-Formyltetrahydrofolate + 0.0079397 2-Demethylmenaquinone 8 + 0.0079397 5-Methyltetrahydrofolate + 0.0079397 acyl carrier protein + 0.0018061 Peptidoglycan polymer (n subunits) + 0.0079397 Adenosylcobalamin + 0.0018061 Anteisoheptadecanoyllipoteichoic acid (n=24), linked, unsubstituted + 0.0018061 Anteisoheptadecanoyllipoteichoic acid (n=24), linked, N-acetyl-D-glucosamine + 0.0018061 Anteisoheptadecanoyllipoteichoic acid (n=24), linked, D-alanine substituted + 0.0018061 Anteisoheptadecanoyllipoteichoic acid (n=24), linked, glucose substituted + 0.26756 L-alanine + 0.0079397 S-Adenosyl-L-methionine + 0.1934 L-arginine + 0.14833 L-asparagine + 0.14833 L-aspartate + 41.2914 ATP + 0.0079397 calcium(2+) + 0.0079397 Chloride + 0.0085871 cardiolipin (tetraoctadecanoyl, n-C18:0) + 0.0085871 cardiolipin (14-methyl-hexadecanoyl, anteiso-C17) + 0.0085871 cardiolipin (15-methyl-hexadecanoyl, iso-C17) + 0.0079397 CoA + 0.0079397 Co2+ + 0.026124 CTP + 0.0079397 Cu2+ + 0.056954 L-cysteine + 0.016798 dATP + 0.010079 dCTP + 0.010079 dGTP + DNA replication + 0.016798 dTTP + 0.0079397 FAD + 0.0079397 Fe2+ + 0.0079397 Fe3+ + 0.261 L-glutamine + 0.261 L-glutamate + 0.40933 Glycine + 0.0018061 glycerol teichoic acid (n=45), linked, unsubstituted + 0.0018061 glycerol teichoic acid (n=45), linked, D-ala substituted + 0.0018061 glycerol teichoic acid (n=45), linked, glucose substituted + 0.0079397 Reduced glutathione + 0.042403 GTP + 41.257 H+ + 0.081948 L-histidine + 0.0018061 Isoheptadecanoyllipoteichoic acid (n=24), linked, unsubstituted + 0.0018061 Isoheptadecanoyllipoteichoic acid (n=24), linked, N-acetyl-D-glucosamine + 0.0018061 Isoheptadecanoyllipoteichoic acid (n=24), linked, D-alanine substituted + 0.0018061 Isoheptadecanoyllipoteichoic acid (n=24), linked, glucose substituted + 0.27043 L-isoleucine + 0.0079397 potassium + 0.34746 L-leucine + 0.3237 L-lysine + 0.1135 L-methionine + 0.0079397 magnesium + 0.0079397 Mn2+ + 0.0079397 Menaquinone 8 + 0.0079397 NAD+ + 0.0079397 NADP+ + 0.0085871 phosphatidylethanolamine (dioctadecanoyl, n-C18:0) + 0.0085871 Phosphatidylethanolamine (14-methyl-hexadecanoyl, anteiso-C17) + 0.0085871 Phosphatidylethanolamine (15-methyl-hexadecanoyl, iso-C17) + 0.0085871 Phosphatidylglycerol (dioctadecanoyl, n-C18:0) + 0.0085871 Phosphatidylglycerol (14-methyl-hexadecanoyl, anteiso-C17) + 0.0085871 Phosphatidylglycerol (15-methyl-hexadecanoyl, iso-C17) + 0.17619 L-phenylalanine + 0.0079397 Protoheme + 0.16103 L-proline + Protein biosynthesis + 0.0079397 Putrescine + 0.0079397 Pyridoxal 5-phosphate + 0.0079397 Ubiquinone-8 + 0.0079397 Riboflavin + RNA transcription + 0.21675 L-serine + 0.0079397 Siroheme + 0.0079397 sulfate + 0.0079397 Spermidine + 0.0018061 Stearoyllipoteichoic acid (n=24), linked, unsubstituted + 0.0018061 Stearoyllipoteichoic acid (n=24), linked, N-acetyl-D-glucosamine + 0.0018061 Stearoyllipoteichoic acid (n=24), linked, D-alanine substituted + 0.0018061 Stearoyllipoteichoic acid (n=24), linked, glucose substituted + 0.0018061 minor teichoic acid (acetylgalactosamine glucose phosphate, n=30) + 0.0079397 5,6,7,8-Tetrahydrofolate + 0.0079397 Thiamine diphosphate + 0.18684 L-threonine + 0.054496 L-tryptophan + 0.11104 L-tyrosine + 0.0018061 Undecaprenyl diphosphate + 0.001806 UDP-D-glucuronate + 0.028225 UTP + 0.30772 L-valine + 0.0079397 Zinc -> 0.0072242 Peptidoglycan polymer (n-1 subunits) + 41.257 ADP + 0.0079397 apoprotein + Produced biomass + 0.0079397 Cobinamide + 0.0079397 5,6-Dimethylbenzimidazole + 45.354 H2O + 41.2491 phosphate + 0.1849 Diphosphate | cytosol | - | - | -
flavin reductase (NAD) | H+ + NADH + Riboflavin -> NAD+ + Reduced riboflavin | cytosol | 1.5.1.36, 1.5.1.41 | HMPREF9503_RS05815 | -
frdo | Reduced ferredoxin + NADP+ -> Oxidized ferredoxin + H+ + NADPH | cytosol | 1.18.1.2 | WP_002368301.1 | -
hydrogenase (ubiquinone-8: 2 protons) | Hydrogen [cytosol] + 2 H+ [cytosol] + Ubiquinone-8 [cytosol] -> 2 H+ [extracellular space] + Ubiquinol-8 [cytosol] | several | 1.12.99.6 | unknown genes and HMPREF9503_RS04595 | -
NADH dehydrogenase (ubiquinone-8 ) | H+ + NADH + Ubiquinone-8 -> NAD+ + Ubiquinol-8 | cytosol | 1.6.5.3 | WP_002354747.1 or HMPREF9503_RS15425 or HMPREF9503_RS04625 or WP_002380449.1 | -
NADH dehydrogenase (ubiquinone-8 & 3.5 protons) | 4.5 H+ [cytosol] + NADH [cytosol] + Ubiquinone-8 [cytosol] -> 3.5 H+ [extracellular space] + NAD+ [cytosol] + Ubiquinol-8 [cytosol] | several | 1.6.5.3 | WP_002357559.1 | -
cytochrome oxidase bd (menaquinol-8: 2 protons) | 2 H+ [cytosol] + Menaquinol 8 [cytosol] + 0.5 O2 [cytosol] -> H2O [cytosol] + 2 H+ [extracellular space] + Menaquinone 8 [cytosol] | several | 1.10.3.12 | 749500.3.267.peg or 749500.3.268_19.peg | -
NADH dehydrogenase (menaquinone-8 & 0 protons) | H+ + Menaquinone 8 + NADH -> Menaquinol 8 + NAD+ | cytosol | 1.6.5.3 | HMPREF9503_RS04625 or WP_002380449.1 or WP_002354747.1 or HMPREF9503_RS15425 | -
Trimethylamine N-oxide reductase (menaquinol 8) | H+ + Menaquinol 8 + Trimethylamine N-oxide -> H2O + Menaquinone 8 + trimethylamine | cytosol | 1.6.6.9 | - | -
NADH dehydrogenase (menaquinone-8 & 2 protons) | 3 H+ [cytosol] + Menaquinone 8 [cytosol] + NADH [cytosol] -> 2 H+ [extracellular space] + Menaquinol 8 [cytosol] + NAD+ [cytosol] | several | 1.6.5.3 | WP_002357559.1 | -
NADH dehydrogenase (demethylmenaquinone-8 & 2.8 protons) | 2-Demethylmenaquinone 8 [cytosol] + 3.8 H+ [cytosol] + NADH [cytosol] -> 2-Demethylmenaquinol 8 [cytosol] + 2.8 H+ [extracellular space] + NAD+ [cytosol] | several | 1.6.5.3 | WP_002357559.1 | -
Trimethylamine N-oxide reductase (demethylmenaquinol 8) | 2-Demethylmenaquinol 8 + H+ + Trimethylamine N-oxide -> 2-Demethylmenaquinone 8 + H2O + trimethylamine | cytosol | 1.6.6.9 | - | -
NADH dehydrogenase (demethylmenaquinone-8 & 0 protons) | 2-Demethylmenaquinone 8 + H+ + NADH -> 2-Demethylmenaquinol 8 + NAD+ | cytosol | 1.6.5.3 | HMPREF9503_RS04625 or WP_002380449.1 or WP_002354747.1 or HMPREF9503_RS15425 | -